Pathway: Carbon metabolism - Bacillus sp. 1s-1
KEGG pathway bacj01200
Organism: Bacillus sp. 1s-1 (Prokaryotes > Bacteria > Bacilli > Bacillus)
Derived from the reference map by orthology, which does not show that the pathway is active here.
Only part of this genome's gene assignments is listed here.
Class: Pathway map

Carbon metabolism is the most basic aspect of life. This map presents an overall view of central carbon metabolism, where the number of carbons is shown for each compound denoted by a circle, excluding a cofactor (CoA, CoM, THF, or THMPT) that is replaced by an asterisk. The map contains carbon utilization pathways of glycolysis (map00010), pentose phosphate pathway (map00030), and citrate cycle (map00020), and six known carbon fixation pathways (map00710 and map00720) as well as some pathways of methane metabolism (map00680). The six carbon fixation pathways are: (1) reductive pentose phosphate cycle (Calvin cycle) in plants and cyanobacteria that perform oxygenic photosynthesis, (2) reductive citrate cycle in photosynthetic green sulfur bacteria and some chemolithoautotrophs, (3) 3-hydroxypropionate bi-cycle in photosynthetic green nonsulfur bacteria, two variants of 4-hydroxybutyrate pathways in Crenarchaeota called (4) hydroxypropionate-hydroxybutyrate cycle and (5) dicarboxylate-hydroxybutyrate cycle, and (6) reductive acetyl-CoA pathway in methanogenic bacteria.

## Glycolysis (Embden-Meyerhof pathway), glucose => pyruvate (module M00001, complete in this genome)
(1) alpha-D-Glucose => alpha-D-Glucose 6-phosphate. Reaction R01786 or R02189 or R09085.
(2) alpha-D-Glucose 6-phosphate <=> D-Fructose 6-phosphate. Reaction R13199.
(3) D-Fructose 6-phosphate => D-Fructose 1,6-bisphosphate. ATP + D-Fructose 6-phosphate <=> ADP + D-Fructose 1,6-bisphosphate (R00756, EC 2.7.1.11). Catalysed by 6-phosphofructokinase 1: pfkA (CJO35_15305).
(4) D-Fructose 1,6-bisphosphate <=> Glycerone phosphate + D-Glyceraldehyde 3-phosphate (R01068, EC 4.1.2.13). Catalysed by fructose-bisphosphate aldolase, class II: fba (CJO35_19675).
(5) Glycerone phosphate <=> D-Glyceraldehyde 3-phosphate. Reaction R01015.
(6) D-Glyceraldehyde 3-phosphate <=> 3-Phospho-D-glyceroyl phosphate. D-Glyceraldehyde 3-phosphate + Orthophosphate + NAD+ <=> 3-Phospho-D-glyceroyl phosphate + NADH + H+ (R01061, EC 1.2.1.12). Catalysed by glyceraldehyde 3-phosphate dehydrogenase (phosphorylating): gap (CJO35_18220).
(7) 3-Phospho-D-glyceroyl phosphate <=> 3-Phospho-D-glycerate. ATP + 3-Phospho-D-glycerate <=> ADP + 3-Phospho-D-glyceroyl phosphate (R01512, EC 2.7.2.3). Catalysed by phosphoglycerate kinase: pgk (CJO35_18215).
(8) 3-Phospho-D-glycerate <=> 2-Phospho-D-glycerate. Reaction R01518.
(9) 2-Phospho-D-glycerate <=> Phosphoenolpyruvate. 2-Phospho-D-glycerate <=> Phosphoenolpyruvate + H2O (R00658, EC 4.2.1.11). Catalysed by enolase 1/2/3: eno (CJO35_18200).
(10) Phosphoenolpyruvate => Pyruvate. ATP + Pyruvate <=> ADP + Phosphoenolpyruvate (R00200, EC 2.7.1.40). Catalysed by pyruvate kinase: pyk (CJO35_15300).

## Formaldehyde assimilation, ribulose monophosphate pathway (module M00345, complete in this genome)
(1) D-Ribulose 5-phosphate + Formaldehyde <=> D-arabino-Hex-3-ulose 6-phosphate (R05338, EC 4.1.2.43). Catalysed by 3-hexulose-6-phosphate synthase: hxlA (CJO35_13965).
(2) D-arabino-Hex-3-ulose 6-phosphate <=> D-Fructose 6-phosphate (R05339, EC 5.3.1.27). Catalysed by 6-phospho-3-hexuloisomerase: hxlB (CJO35_13960).
(3) D-Fructose 6-phosphate => D-Fructose 1,6-bisphosphate. Reaction R00756 (pfkA), as in step 3 of module M00001.
(4) D-Fructose 1,6-bisphosphate <=> D-Glyceraldehyde 3-phosphate. Reaction R01068 (fba), as in step 4 of module M00001.

## Citrate cycle, first carbon oxidation, oxaloacetate => 2-oxoglutarate (module M00010, complete in this genome)
(1) Oxaloacetate + Acetyl-CoA <=> Citrate. Reaction R00351.
(2) Citrate => Isocitrate. Citrate <=> cis-Aconitate + H2O (R01325, EC 4.2.1.3). Catalysed by aconitate hydratase A / 2-methylisocitrate dehydratase: acnA (CJO35_10135). Then: Isocitrate <=> cis-Aconitate + H2O (R01900, EC 4.2.1.3). Catalysed by aconitate hydratase A / 2-methylisocitrate dehydratase: acnA. Alternatively: Citrate <=> Isocitrate (R01324, EC 4.2.1.3). Catalysed by aconitate hydratase A / 2-methylisocitrate dehydratase: acnA.
(3) Isocitrate => 2-Oxoglutarate. Isocitrate + NADP+ <=> Oxalosuccinate + NADPH + H+ (R01899, EC 1.1.1.42). Catalysed by isocitrate dehydrogenase: CJO35_15275. Then: Oxalosuccinate <=> 2-Oxoglutarate + CO2 (R00268, EC 1.1.1.42). Catalysed by isocitrate dehydrogenase: CJO35_15275. Alternatively: Isocitrate + NADP+ <=> 2-Oxoglutarate + CO2 + NADPH + H+ (R00267, EC 1.1.1.42). Catalysed by isocitrate dehydrogenase: CJO35_15275.

## Reductive pentose phosphate cycle (Calvin cycle) (module M00165, partly present)
(1) CO2 + D-Ribulose 1,5-bisphosphate => 3-Phospho-D-glycerate. Reaction R00024.
(2) 3-Phospho-D-glycerate <=> 3-Phospho-D-glyceroyl phosphate. Reaction R01512 (pgk), as in step 7 of module M00001.
(3) 3-Phospho-D-glyceroyl phosphate <=> D-Glyceraldehyde 3-phosphate. Reaction R01061 (gap), as in step 6 of module M00001.
(4) D-Glyceraldehyde 3-phosphate <=> Glycerone phosphate. Reaction R01015.
(5) D-Glyceraldehyde 3-phosphate + Glycerone phosphate <=> D-Fructose 1,6-bisphosphate. Reaction R01068 (fba), as in step 4 of module M00001.
(6) D-Fructose 1,6-bisphosphate => D-Fructose 6-phosphate. D-Fructose 1,6-bisphosphate + H2O <=> D-Fructose 6-phosphate + Orthophosphate (R00762, EC 3.1.3.11). Catalysed by fructose-1,6-bisphosphatase II: glpX (CJO35_19660).
(7) D-Fructose 6-phosphate + D-Glyceraldehyde 3-phosphate <=> D-Erythrose 4-phosphate + D-Xylulose 5-phosphate. Reaction R01067.
(8) D-Erythrose 4-phosphate + Glycerone phosphate => Sedoheptulose 1,7-bisphosphate. Sedoheptulose 1,7-bisphosphate <=> Glycerone phosphate + D-Erythrose 4-phosphate (R01829, EC 4.1.2.13). Catalysed by fructose-bisphosphate aldolase, class II: fba.
(9) From the product of step 7: D-Erythrose 4-phosphate + D-Fructose 6-phosphate <=> Sedoheptulose 7-phosphate + D-Glyceraldehyde 3-phosphate. Sedoheptulose 7-phosphate + D-Glyceraldehyde 3-phosphate <=> D-Erythrose 4-phosphate + D-Fructose 6-phosphate (R08575, EC 2.2.1.2). Catalysed by transaldolase: fsa (CJO35_19670).
(10) From the product of step 8: Sedoheptulose 1,7-bisphosphate => Sedoheptulose 7-phosphate. Reaction R01845.
(11) Sedoheptulose 7-phosphate + D-Glyceraldehyde 3-phosphate <=> D-Ribose 5-phosphate + D-Xylulose 5-phosphate. Reaction R01641.
(12) D-Ribose 5-phosphate <=> D-Ribulose 5-phosphate (R01056, EC 5.3.1.6). Catalysed by ribose 5-phosphate isomerase B: rpiB (CJO35_19560).
(13) From the product of step 11: D-Xylulose 5-phosphate <=> D-Ribulose 5-phosphate. Reaction R01529.
(14) D-Ribulose 5-phosphate => D-Ribulose 1,5-bisphosphate. Reaction R01523.

## Pentose phosphate pathway, oxidative phase, glucose-6P => ribulose-5P (module M00006, partly present)
(1) beta-D-Glucose 6-phosphate => D-Glucono-1,5-lactone 6-phosphate. beta-D-Glucose 6-phosphate + NADP+ <=> D-Glucono-1,5-lactone 6-phosphate + NADPH + H+ (R02736, EC 1.1.1.363, 1.1.1.49). Catalysed by glucose-6-phosphate 1-dehydrogenase: CJO35_12720. Alternatively: beta-D-Glucose 6-phosphate + NAD+ <=> D-Glucono-1,5-lactone 6-phosphate + NADH + H+ (R10907, EC 1.1.1.363). Catalysed by glucose-6-phosphate 1-dehydrogenase: CJO35_12720.
(2) D-Glucono-1,5-lactone 6-phosphate => 6-Phospho-D-gluconate. D-Glucono-1,5-lactone 6-phosphate + H2O <=> 6-Phospho-D-gluconate (R02035, EC 3.1.1.31). Catalysed by 6-phosphogluconolactonase: CJO35_20590.
(3) 6-Phospho-D-gluconate => D-Ribulose 5-phosphate. Reaction R01528 or R10221.

## Glycine cleavage system (module M00621, partly present)
(1) Glycine + Lipoylprotein => [Protein]-S8-aminomethyldihydrolipoyllysine + CO2. Reaction R03425.
(2) [Protein]-S8-aminomethyldihydrolipoyllysine + Tetrahydrofolate <=> Dihydrolipoylprotein + 5,10-Methylenetetrahydrofolate + Ammonia (R04125, EC 2.1.2.10). Catalysed by glycine cleavage system T protein (aminomethyltransferase): gcvT (CJO35_13100).
(3) Dihydrolipoylprotein => Lipoylprotein. Dihydrolipoylprotein + NAD+ <=> Lipoylprotein + NADH + H+ (R03815, EC 1.8.1.4). Catalysed by dihydrolipoyl dehydrogenase: lpdA (CJO35_04320), lpdA (CJO35_08275), lpdA (CJO35_12850).
(4) From the substrate of step 2: Glycine + Tetrahydrofolate => Ammonia + 5,10-Methylenetetrahydrofolate. Glycine + Tetrahydrofolate + NAD+ <=> 5,10-Methylenetetrahydrofolate + Ammonia + CO2 + NADH + H+ (R01221, EC 1.4.1.27). Catalysed by dihydrolipoyl dehydrogenase: lpdA; glycine cleavage system T protein (aminomethyltransferase): gcvT; glycine cleavage system H protein: gcvH (CJO35_17190).

## Further reactions
Acetyl-CoA => Malonyl-CoA. ATP + Acetyl-CoA + HCO3- <=> ADP + Orthophosphate + Malonyl-CoA (R00742, EC 6.4.1.2). Catalysed by acetyl-CoA carboxylase carboxyl transferase subunit beta: accD (CJO35_15315).
Fumarate <=> (S)-Malate. (S)-Malate <=> Fumarate + H2O (R01082, EC 4.2.1.2). Catalysed by fumarate hydratase, class II: fumC (CJO35_17310).
Oxaloacetate <=> (S)-Malate. (S)-Malate + NAD+ <=> Oxaloacetate + NADH + H+ (R00342, EC 1.1.1.37). Catalysed by malate dehydrogenase: mdh (CJO35_15270).
Pyruvate => Oxaloacetate. ATP + Pyruvate + HCO3- <=> ADP + Orthophosphate + Oxaloacetate (R00344, EC 6.4.1.1). Catalysed by pyruvate carboxylase: pyc (CJO35_08400).
Acetyl phosphate <=> Acetyl-CoA. Acetyl-CoA + Orthophosphate <=> CoA + Acetyl phosphate (R00230, EC 2.3.1.8). Catalysed by phosphate acetyltransferase: pta (CJO35_19860).
3-Oxopropanoate => Acetyl-CoA. 3-Oxopropanoate + CoA + NAD+ <=> Acetyl-CoA + CO2 + NADH + H+ (R00705, EC 1.2.1.18, 1.2.1.27). Catalysed by malonate-semialdehyde dehydrogenase (acetylating) / methylmalonate-semialdehyde dehydrogenase: mmsA (CJO35_10415), mmsA (CJO35_21095).
3-Oxopropanoate => Acetyl-CoA. 3-Oxopropanoate + CoA + NADP+ <=> Acetyl-CoA + CO2 + NADPH + H+ (R00706, EC 1.2.1.18). Catalysed by malonate-semialdehyde dehydrogenase (acetylating) / methylmalonate-semialdehyde dehydrogenase: mmsA.
2-Dehydro-3-deoxy-6-phospho-D-gluconate <=> D-Glyceraldehyde 3-phosphate + Pyruvate (R05605, EC 4.1.2.14). Catalysed by 2-dehydro-3-deoxyphosphogluconate aldolase / (4S)-4-hydroxy-2-oxoglutarate aldolase: CJO35_20235.
Oxaloacetate => Phosphoenolpyruvate. ATP + Oxaloacetate <=> ADP + Phosphoenolpyruvate + CO2 (R00341, EC 4.1.1.49). Catalysed by phosphoenolpyruvate carboxykinase (ATP): pckA (CJO35_15920).
O-Acetyl-L-serine + Hydrogen sulfide => L-Cysteine. O-Acetyl-L-serine + Hydrogen sulfide <=> L-Cysteine + Acetate (R00897, EC 2.5.1.47). Catalysed by cysteine synthase: cysK (CJO35_00455), cysK (CJO35_15680).
(Z)-But-2-ene-1,2,3-tricarboxylate <=> (2S,3R)-3-Hydroxybutane-1,2,3-tricarboxylate. (2S,3R)-3-Hydroxybutane-1,2,3-tricarboxylate <=> (Z)-But-2-ene-1,2,3-tricarboxylate + H2O (R04425, EC 4.2.1.99). Catalysed by aconitate hydratase A / 2-methylisocitrate dehydratase: acnA.
Pyruvate => Acetyl-CoA. Pyruvate + CoA + NAD+ <=> Acetyl-CoA + CO2 + NADH + H+ (R00209, EC 1.2.1.104). Catalysed by pyruvate dehydrogenase E1 component subunit alpha: pdhA (CJO35_08260); dihydrolipoyl dehydrogenase: lpdA.
2-Oxoglutarate => Succinyl-CoA. 2-Oxoglutarate + CoA + NAD+ <=> Succinyl-CoA + CO2 + NADH + H+ (R08549, EC 1.2.1.105). Catalysed by 2-oxoglutarate dehydrogenase E1 component: sucA (CJO35_11245); dihydrolipoyl dehydrogenase: lpdA.
Formate => CO2. Formate + NAD+ <=> H+ + CO2 + NADH (R00519, EC 1.17.1.9). Catalysed by formate dehydrogenase major subunit: CJO35_13765.
D-Gluconic acid => 6-Phospho-D-gluconate. ATP + D-Gluconic acid <=> ADP + 6-Phospho-D-gluconate (R01737, EC 2.7.1.12). Catalysed by gluconokinase: gntK (CJO35_21280).

## Other genes on the map
prpB (CJO35_20355): methylisocitrate lyase [K03417; EC 4.1.3.30]

## Modules complete in this genome
Cysteine biosynthesis, serine => cysteine (M00021)
Formaldehyde assimilation, ribulose monophosphate pathway (M00345)
Citrate cycle, first carbon oxidation, oxaloacetate => 2-oxoglutarate (M00010)
Citrate cycle, second carbon oxidation, 2-oxoglutarate => oxaloacetate (M00011)
Glyoxylate cycle (M00012)
Glycolysis, core module involving three-carbon compounds (M00002)
Glycolysis (Embden-Meyerhof pathway), glucose => pyruvate (M00001)
Pentose phosphate pathway, non-oxidative phase, fructose-6P => ribose-5P (M00007)
Phosphate acetyltransferase-acetate kinase pathway, acetyl-CoA => acetate (M00579)
Methylcitrate cycle (M00982)
